De Novo Triacylglycerol Biosynthesis TG(15:0/16:0/20:4(5Z,8Z,11Z,14Z)) (SMP0095895, PW096918)

Organism: Drosophila melanogaster
Category: Metabolite Pathway / Metabolic

Summary
A triglyceride (TG, triacylglycerol, TAG, or triacylglyceride) is an ester derived from glycerol and three fatty acids. Triglycerides are the main constituents of body fat in humans and other animals, as well as vegetable fat (Wikipedia). De novo biosynthesis of triglycerides is also known as the phosphatidic acid pathway. All membrane-localized enzymes are coloured dark green in the image. First, dihydroxyacetone phosphate (or glycerone phosphate) from glycolysis is used by the cytoplasmic enzyme glycerol-3-phosphate dehydrogenase [NAD(+)] to synthesize sn-glycerol 3-phosphate. Second, the mitochondrial outer membrane enzyme glycerol-3-phosphate acyltransferase esterifies an acyl-group to the sn-1 position of sn-glycerol 3-phosphate to form 1-acyl-sn-glycerol 3-phosphate (lysophosphatidic acid or LPA). The next three steps are localized to the endoplasmic reticulum membrane. The enzyme 1-acyl-sn-glycerol-3-phosphate acyltransferase converts LPA into phosphatidic acid (1,2-diacyl-sn-glycerol 3-phosphate) by esterifying an acyl-group to the sn-2 position of the glycerol backbone. Next, phosphatidate phosphatase catalyzes the conversion of phosphatidic acid into diacylglycerol. Last, the enzyme diacylglycerol O-acyltransferase synthesizes triacylglycerol from diacylglycerol and a fatty acyl-CoA.

Proteins
Putative phosphatidate phosphatase (wun, Q9V576); BcDNA.GH07066 (mino, Q9Y137); O-acyltransferase (CG8112, Q8MYW9); 1-acyl-sn-glycerol-3-phosphate acyltransferase (Agpat1, Q9VYJ4); Glycerol-3-phosphate dehydrogenase [NAD(+)], cytoplasmic (Gpdh, Q9VML0)

Metabolites
Arachidonyl-CoA; Coenzyme A; DG(15:0/16:0/0:0); Dihydroxyacetone phosphate; Glycerol 3-phosphate; Hydrogen Ion; LPA(15:0/0:0); NAD; NADH; PA(15:0/16:0); Palmityl-CoA; Pentadecanoyl-CoA; Phosphate; TG(15:0/16:0/20:4(5Z,8Z,11Z,14Z))[iso6]; Water

Reactions and transport
1. NADH + Dihydroxyacetone phosphate + Hydrogen Ion => NAD + Glycerol 3-phosphate; catalysed by Glycerol-3-phosphate dehydrogenase [NAD(+)], cytoplasmic (Gpdh)
2. Pentadecanoyl-CoA + Glycerol 3-phosphate => Coenzyme A + LPA(15:0/0:0); catalysed by BcDNA.GH07066 (mino)
3. Transport: LPA(15:0/0:0) [Mitochondrial Outer Membrane] => LPA(15:0/0:0) [Endoplasmic Reticulum Membrane]
4. Palmityl-CoA + LPA(15:0/0:0) => Coenzyme A + PA(15:0/16:0); catalysed by 1-acyl-sn-glycerol-3-phosphate acyltransferase (Agpat1)
5. Water + PA(15:0/16:0) => DG(15:0/16:0/0:0) + Phosphate; catalysed by Phosphatidate phosphatase (wun)
6. DG(15:0/16:0/0:0) + Arachidonyl-CoA => Coenzyme A + TG(15:0/16:0/20:4(5Z,8Z,11Z,14Z))[iso6]; catalysed by O-acyltransferase (CG8112)

Linked pathways
Glycolysis via Dihydroxyacetone phosphate

References
PMID 8944226, PMID 21676256, PMID 21985965, PMID 10731132, PMID 12537568, PMID 12537572, PMID 8985246